output (mishakula-group/BioEMMA_article): L-methionine degradation II
Organism: an organism or community that the file does not name
4 reactions and 1 gene.

1. L-methionine methanethiol-lyase (deaminating;2-oxobutanoate-forming), EC 4.4.1.11
   H2O + L-Methionine -> NH3 + MTTL + 2-Oxobutyrate  (cytosol)
   Genes: GJPNBCKF_03240

2. Selenomethionine methanethiol-lyase (deaminating), EC 4.4.1.1, 4.2.1.15
   H2O + Selenomethionine <-> NH3 + 2-Oxobutyrate + Methaneselenol  (cytosol)
   Genes: GJPNBCKF_03240

3. L-methionine methanethiol-lyase, EC 4.4.1.11
   L-Methionine <-> MTTL + 2-Aminobut-2-enoate  (cytosol)
   Genes: GJPNBCKF_03240

4. 2-Aminobut-2-enoate aminohydrolase (spontaneous), EC 4.4.1.1, 4.2.1.15
   H2O + 2-Aminobut-2-enoate -> NH3 + 2-Oxobutyrate  (cytosol)
   Genes: GJPNBCKF_03240